Pathway: Metabolic pathways - Chroococcidiopsis thermalis (part 6 of 8)
KEGG pathway cthe01100
Organism: Chroococcidiopsis thermalis (Prokaryotes > Bacteria > Cyanobacteriota > Chroococcidiopsis)
Projected from a reference pathway through KEGG orthologs, so not all of it need apply to this organism.

## Further reactions
  D-Ribose 5-phosphate <=> 5-Phospho-alpha-D-ribose 1-diphosphate. ATP + D-Ribose 5-phosphate <=> AMP + 5-Phospho-alpha-D-ribose 1-diphosphate (R01049, EC 2.7.6.1). Catalysed by ribose-phosphate pyrophosphokinase: Chro_0508.
  Plastoquinol + Oxidized plastocyanin => Plastoquinone + Reduced plastocyanin. Plastoquinol + 2 Oxidized plastocyanin + 2 H+ <=> Plastoquinone + 2 Reduced plastocyanin + 4 H+ (R03817, EC 7.1.1.6). Catalysed by cytochrome b6-f complex iron-sulfur subunit: Chro_2037, Chro_5688.
  Plastoquinone + H2O => Plastoquinol + Oxygen. 2 H2O + 2 Plastoquinone + 4 hn <=> Oxygen + 2 Plastoquinol (R09503, EC 1.10.3.9). Catalysed by photosystem II P680 reaction center D1 protein: Chro_0664, Chro_1030, Chro_1031, Chro_1141, Chro_4027, Chro_4335; photosystem II P680 reaction center D2 protein: Chro_1037, Chro_1679.
  Reduced plastocyanin + Oxidized ferredoxin => Oxidized plastocyanin + Reduced ferredoxin. Reduced plastocyanin + Oxidized ferredoxin + hn <=> Oxidized plastocyanin + Reduced ferredoxin (R09542, EC 1.97.1.12). Catalysed by photosystem I P700 chlorophyll a apoprotein A1: Chro_1019, Chro_5026; photosystem I P700 chlorophyll a apoprotein A2: Chro_1018, Chro_2237, Chro_3235, Chro_5027; photosystem I iron-sulfur center: Chro_0777.
  2-Oxoadipate <=> Glutaryl-CoA. 2-Oxoadipate + CoA + NAD+ <=> Glutaryl-CoA + CO2 + NADH + H+ (R01933, EC 1.2.1.-). Catalysed by dihydrolipoyl dehydrogenase: Chro_2880.
  Malonyl-[acyl-carrier protein] + Hexadecanoyl-[acp] <=> 3-Oxostearoyl-[acp]. Hexadecanoyl-[acp] + Malonyl-[acyl-carrier protein] <=> 3-Oxostearoyl-[acp] + Acyl-carrier protein + CO2 (R07762, EC 2.3.1.179). Catalysed by 3-oxoacyl-[acyl-carrier-protein] synthase II: Chro_1216, Chro_1740.
  3-Oxostearoyl-[acp] <=> (3R)-3-Hydroxyoctadecanoyl-[acyl-carrier protein]. 3-Oxostearoyl-[acp] + NADPH + H+ <=> (3R)-3-Hydroxyoctadecanoyl-[acyl-carrier protein] + NADP+ (R07763, EC 1.1.1.100). Catalysed by 3-oxoacyl-[acyl-carrier protein] reductase: Chro_0471, Chro_5613.
  (3R)-3-Hydroxyoctadecanoyl-[acyl-carrier protein] <=> (2E)-Octadecenoyl-[acp]. (3R)-3-Hydroxyoctadecanoyl-[acyl-carrier protein] <=> (2E)-Octadecenoyl-[acp] + H2O (R07764, EC 2.3.1.-, 4.2.1.-). Catalysed by 3-hydroxyacyl-[acyl-carrier-protein] dehydratase: Chro_2265.
  (2E)-Octadecenoyl-[acp] <=> Octadecanoyl-[acyl-carrier protein]. (2E)-Octadecenoyl-[acp] + NADH + H+ <=> Octadecanoyl-[acyl-carrier protein] + NAD+ (R07765, EC 1.3.1.9). Catalysed by enoyl-[acyl-carrier protein] reductase I: Chro_0552.
  Octanoic acid <=> [Lipoyl-carrier protein E2]-N6-octanoyl-L-lysine. ATP + Octanoic acid + Lipoyl-carrier protein E2 <=> [Lipoyl-carrier protein E2]-N6-octanoyl-L-lysine + AMP + Diphosphate (R12429, EC 6.3.1.20). Catalysed by lipoate---protein ligase: Chro_4728.
  Retinol <=> Retinal. Retinol + NAD+ <=> Retinal + NADH + H+ (R02124, EC 1.1.1.1). Catalysed by S-(hydroxymethyl)glutathione dehydrogenase / alcohol dehydrogenase: Chro_1599; alcohol dehydrogenase, propanol-preferring: Chro_2082.
  Zeaxanthin <=> Adonixanthin. Zeaxanthin + 2 Reduced acceptor + 2 Oxygen <=> Adonixanthin + 2 Acceptor + 3 H2O (R07571, EC 1.14.99.64). Catalysed by beta-carotene/zeaxanthin 4-ketolase: Chro_2833.
  Adonixanthin <=> Astaxanthin. Adonixanthin + 2 Reduced acceptor + 2 Oxygen <=> Astaxanthin + 2 Acceptor + 3 H2O (R07573, EC 1.14.99.64). Catalysed by beta-carotene/zeaxanthin 4-ketolase: Chro_2833.
  beta-Carotene <=> Echinenone (R12179). Catalysed by beta-carotene ketolase (CrtO type): Chro_5475.
  Echinenone <=> Canthaxanthin (R12180). Catalysed by beta-carotene ketolase (CrtO type): Chro_5475.
  CoA <=> Acyl-carrier protein. CoA + Apo-[acyl-carrier protein] <=> Adenosine 3',5'-bisphosphate + Acyl-carrier protein (R01625, EC 2.7.8.7, 2.7.8.-). Catalysed by holo-[acyl-carrier protein] synthase: Chro_1694, Chro_3651, Chro_3654; 4'-phosphopantetheinyl transferase: Chro_1887.
  Acyl-carrier protein <=> Pantetheine 4'-phosphate. Acyl-carrier protein + H2O <=> Pantetheine 4'-phosphate + Apo-[acyl-carrier protein] (R01623, EC 3.1.4.14). Catalysed by acyl carrier protein phosphodiesterase: Chro_1292.
  3-Oxopropanoate <=> beta-Alanine. L-Alanine + 3-Oxopropanoate <=> Pyruvate + beta-Alanine (R00907, EC 2.6.1.18). Catalysed by beta-alanine--pyruvate transaminase: Chro_2778.
  3-Oxopropanoate <=> beta-Alanine. beta-Alanine + 2-Oxoglutarate <=> 3-Oxopropanoate + L-Glutamate (R00908, EC 2.6.1.19). Catalysed by 4-aminobutyrate aminotransferase: Chro_4116.
  Propanoyl-CoA <=> 2-Methylacetoacetyl-CoA. Propanoyl-CoA + Acetyl-CoA <=> CoA + 2-Methylacetoacetyl-CoA (R00927, EC 2.3.1.16). Catalysed by acetyl-CoA acyltransferase: Chro_2912.
  2,5-Dichloro-4-oxohex-2-enedioate <=> 2,5-Dichloro-carboxymethylenebut-2-en-4-olide. 2,5-Dichloro-carboxymethylenebut-2-en-4-olide + H2O <=> 2,5-Dichloro-4-oxohex-2-enedioate (R06835, EC 3.1.1.45). Catalysed by carboxymethylenebutenolidase: Chro_1808, Chro_3914, Chro_5363.
  L-Glutamate <=> L-Glutamine. L-Glutamine + H2O <=> L-Glutamate + Ammonia (R00256, EC 3.5.1.2, 6.3.5.5). Catalysed by glutaminase: Chro_1734; carbamoyl-phosphate synthase large subunit: Chro_2697; carbamoyl-phosphate synthase small subunit: Chro_5289; phosphoribosylformylglycinamidine synthase subunit PurQ / glutaminase: Chro_5205.
  L-Glutamate <=> D-Glutamate (R00260, EC 5.1.1.3). Catalysed by glutamate racemase: Chro_0649.
  2-Oxoglutarate <=> L-Glutamate. 2 L-Glutamate + NADP+ <=> L-Glutamine + 2-Oxoglutarate + NADPH + H+ (R00114, EC 1.4.1.13). Catalysed by glutamate synthase (NADPH) small chain: Chro_3058.
  L-Glutamate <=> (S)-1-Pyrroline-5-carboxylate. (S)-1-Pyrroline-5-carboxylate + NAD+ + 2 H2O <=> L-Glutamate + NADH + H+ (R00707, EC 1.2.1.88). Catalysed by RHH-type transcriptional regulator, proline utilization regulon repressor / proline dehydrogenase / delta 1-pyrroline-5-carboxylate dehydrogenase: Chro_5229.
  2-Oxoglutarate <=> L-Glutamate. L-Glutamate + NAD+ + H2O <=> 2-Oxoglutarate + Ammonia + NADH + H+ (R00243, EC 1.4.1.3). Catalysed by glutamate dehydrogenase (NAD(P)+): Chro_1444.
  (4R)-4-Hydroxy-2-oxoglutarate <=> L-erythro-4-Hydroxyglutamate. L-erythro-4-Hydroxyglutamate + 2-Oxoglutarate <=> (4R)-4-Hydroxy-2-oxoglutarate + L-Glutamate (R05052, EC 2.6.1.1). Catalysed by aspartate aminotransferase: Chro_2918, Chro_5233.
  L-erythro-4-Hydroxyglutamate <=> L-1-Pyrroline-3-hydroxy-5-carboxylate. L-1-Pyrroline-3-hydroxy-5-carboxylate + NAD+ + 2 H2O <=> L-erythro-4-Hydroxyglutamate + NADH + H+ (R04444, EC 1.2.1.88). Catalysed by RHH-type transcriptional regulator, proline utilization regulon repressor / proline dehydrogenase / delta 1-pyrroline-5-carboxylate dehydrogenase: Chro_5229.
  L-erythro-4-Hydroxyglutamate <=> L-1-Pyrroline-3-hydroxy-5-carboxylate. L-1-Pyrroline-3-hydroxy-5-carboxylate + NADP+ + 2 H2O <=> L-erythro-4-Hydroxyglutamate + NADPH + H+ (R04445, EC 1.2.1.88). Catalysed by RHH-type transcriptional regulator, proline utilization regulon repressor / proline dehydrogenase / delta 1-pyrroline-5-carboxylate dehydrogenase: Chro_5229.
  L-erythro-4-Hydroxyglutamate <=> L-4-Hydroxyglutamate semialdehyde. L-erythro-4-Hydroxyglutamate + NADH + H+ <=> L-4-Hydroxyglutamate semialdehyde + NAD+ + H2O (R05051, EC 1.2.1.88). Catalysed by RHH-type transcriptional regulator, proline utilization regulon repressor / proline dehydrogenase / delta 1-pyrroline-5-carboxylate dehydrogenase: Chro_5229.
  Glyoxylate <=> Glycolate. Glycolate + Acceptor <=> Glyoxylate + Reduced acceptor (R00476, EC 1.1.99.14). Catalysed by glycolate dehydrogenase FAD-linked subunit: Chro_4190; glycolate dehydrogenase FAD-binding subunit: Chro_2613; glycolate dehydrogenase iron-sulfur subunit: Chro_2614.
  Glycine <=> L-2-Amino-3-oxobutanoic acid. Acetyl-CoA + Glycine <=> CoA + L-2-Amino-3-oxobutanoic acid (R00371, EC 2.3.1.29). Catalysed by glycine C-acetyltransferase: Chro_2921, Chro_5343.
  L-Aspartate <=> D-Aspartate (R00491, EC 5.1.1.13). Catalysed by aspartate racemase: Chro_0390, Chro_2157.
  Acetate <=> Acetyl adenylate. ATP + Acetate <=> Diphosphate + Acetyl adenylate (R00316, EC 6.2.1.1). Catalysed by acetyl-CoA synthetase: Chro_2976, Chro_3309.
  Acetyl adenylate <=> Acetyl-CoA. Acetyl adenylate + CoA <=> AMP + Acetyl-CoA (R00236, EC 6.2.1.1). Catalysed by acetyl-CoA synthetase: Chro_2976, Chro_3309.
  Acetaldehyde <=> Acetate. Acetaldehyde + NAD+ + H2O <=> Acetate + NADH + H+ (R00710, EC 1.2.1.3). Catalysed by aldehyde dehydrogenase (NAD+): Chro_5499.
  Acetyl phosphate <=> Acetate. Acetyl phosphate + H2O <=> Acetate + Orthophosphate (R00317, EC 3.6.1.7). Catalysed by acylphosphatase: Chro_4692.
  Pyruvate <=> (R)-Lactate. (R)-Lactate + NAD+ <=> Pyruvate + NADH + H+ (R00704, EC 1.1.1.28). Catalysed by D-lactate dehydrogenase: Chro_0971.
  L-Cysteate <=> 3-Sulfopyruvate. L-Cysteate + 2-Oxoglutarate <=> 3-Sulfopyruvate + L-Glutamate (R02433, EC 2.6.1.1). Catalysed by aspartate aminotransferase: Chro_2918, Chro_5233.
  D-Alanine <=> D-Alanyl-D-alanine. ATP + 2 D-Alanine <=> ADP + Orthophosphate + D-Alanyl-D-alanine (R01150, EC 6.3.2.4). Catalysed by D-alanine-D-alanine ligase: Chro_3546.
  Pyruvate <=> Mercaptopyruvate. Mercaptopyruvate + Thioredoxin <=> Hydrogen sulfide + Pyruvate + Thioredoxin disulfide (R03105, EC 2.8.1.2). Catalysed by thiosulfate/3-mercaptopyruvate sulfurtransferase: Chro_2597, Chro_3998.
  3-Sulfinylpyruvate <=> 3-Sulfino-L-alanine. 3-Sulfino-L-alanine + 2-Oxoglutarate <=> 3-Sulfinylpyruvate + L-Glutamate (R02619, EC 2.6.1.1). Catalysed by aspartate aminotransferase: Chro_2918, Chro_5233.
  L-Cysteine + [Enzyme]-cysteine <=> [Enzyme]-S-sulfanylcysteine. [Enzyme]-cysteine + L-Cysteine <=> [Enzyme]-S-sulfanylcysteine + L-Alanine (R07460, EC 2.8.1.7). Catalysed by cysteine desulfurase: Chro_0154, Chro_3394, Chro_4587.
  Mercaptopyruvate <=> L-Cysteine. L-Cysteine + 2-Oxoglutarate <=> Mercaptopyruvate + Glutamate (R00896, EC 2.6.1.1). Catalysed by aspartate aminotransferase: Chro_2918, Chro_5233.
  Phosphoenolpyruvate <=> Pyruvate. Nucleoside triphosphate + Pyruvate <=> NDP + Phosphoenolpyruvate (R02320, EC 2.7.1.40). Catalysed by pyruvate kinase: Chro_3205.
  Oxaloacetate <=> L-Aspartate. L-Aspartate + H2O + Oxygen <=> Oxaloacetate + Ammonia + Hydrogen peroxide (R00357, EC 1.4.3.16). Catalysed by L-aspartate oxidase: Chro_3497.
  Glyoxylate <=> Glycolate. Glycolate + NAD+ <=> Glyoxylate + NADH + H+ (R00717, EC 1.1.1.26). Catalysed by glyoxylate reductase: Chro_3308.
  2-Oxoglutarate <=> Succinyl-CoA. 2-Oxoglutarate + CoA + NAD+ <=> Succinyl-CoA + CO2 + NADH + H+ (R08549, EC 1.2.1.105). Catalysed by dihydrolipoyl dehydrogenase: Chro_2880.
  D-Glutamate <=> D-Glutamine. D-Glutamine + H2O <=> D-Glutamate + Ammonia (R01579, EC 3.5.1.2). Catalysed by glutaminase: Chro_1734; phosphoribosylformylglycinamidine synthase subunit PurQ / glutaminase: Chro_5205.
  Succinate semialdehyde <=> 2,4-Dihydroxyhept-2-enedioate. Succinate semialdehyde + Pyruvate <=> 2,4-Dihydroxyhept-2-enedioate (R01647, EC 4.1.2.52). Catalysed by 4-hydroxy-2-oxoheptanedioate aldolase: Chro_2098.
  (S)-3-Hydroxyisobutyrate <=> (S)-Methylmalonate semialdehyde. (S)-3-Hydroxyisobutyrate + NAD+ <=> (S)-Methylmalonate semialdehyde + NADH + H+ (R05066, EC 1.1.1.31). Catalysed by 3-hydroxyisobutyrate dehydrogenase: Chro_0270.
  (S)-Methylmalonate semialdehyde <=> Propanoyl-CoA. (S)-Methylmalonate semialdehyde + CoA + NAD+ <=> Propanoyl-CoA + CO2 + NADH + H+ (R00935, EC 1.2.1.27). Catalysed by malonate-semialdehyde dehydrogenase (acetylating) / methylmalonate-semialdehyde dehydrogenase: Chro_5515.
  (S)-Methylmalonate semialdehyde <=> Methylmalonate. (S)-Methylmalonate semialdehyde + NAD+ + H2O <=> Methylmalonate + NADH + H+ (R03869, EC 1.2.1.3). Catalysed by aldehyde dehydrogenase (NAD+): Chro_5499.
  (S)-Methylmalonate semialdehyde <=> L-3-Aminoisobutanoate. L-Alanine + (S)-Methylmalonate semialdehyde <=> Pyruvate + L-3-Aminoisobutanoate (R04187, EC 2.6.1.18). Catalysed by beta-alanine--pyruvate transaminase: Chro_2778.
  Phenylpyruvate <=> 2-Hydroxyphenylacetate. Phenylpyruvate + Oxygen <=> 2-Hydroxyphenylacetate + CO2 (R01372, EC 1.13.11.27). Catalysed by 4-hydroxyphenylpyruvate dioxygenase: Chro_1460, Chro_3313.
  Phenylpyruvate <=> 2-Hydroxy-3-phenylpropenoate (R01378, EC 5.3.2.1). Catalysed by phenylpyruvate tautomerase: Chro_4899.
  2-Phenylacetamide <=> Phenylacetic acid. 2-Phenylacetamide + H2O <=> Phenylacetic acid + Ammonia (R02540, EC 3.5.1.4). Catalysed by amidase: Chro_1218, Chro_1990.
  L-Phenylalanine <=> 2-Phenylacetamide. L-Phenylalanine + Oxygen <=> 2-Phenylacetamide + CO2 (R00698, EC 1.11.1.21). Catalysed by catalase-peroxidase: Chro_4243.
  L-Tyrosine + 3,4-Dihydroxy-L-phenylalanine <=> Dopaquinone. 3,4-Dihydroxy-L-phenylalanine + L-Tyrosine + Oxygen <=> Dopaquinone + 3,4-Dihydroxy-L-phenylalanine + H2O (R02078, EC 1.10.3.1, 1.14.18.1). Catalysed by polyphenol oxidase: Chro_1305; tyrosinase: Chro_3115.
  3-(4-Hydroxyphenyl)pyruvate <=> 2-Hydroxy-3-(4-hydroxyphenyl)propenoate (R03342, EC 5.3.2.1). Catalysed by phenylpyruvate tautomerase: Chro_4899.
  (S)-4-Hydroxymandelate <=> 4-Hydroxyphenylglyoxylate. (S)-4-Hydroxymandelate + Oxygen <=> 4-Hydroxyphenylglyoxylate + Hydrogen peroxide (R06633, EC 1.1.3.46). Catalysed by 4-hydroxymandelate oxidase: Chro_0042.
  Mandelonitrile <=> Prunasin. Prunasin + H2O <=> Mandelonitrile + D-Glucose (R02558, EC 3.2.1.21). Catalysed by beta-glucosidase: Chro_3345.
  Prunasin <=> Amygdalin. Prunasin + D-Glucose <=> Amygdalin + H2O (R02985, EC 3.2.1.21). Catalysed by beta-glucosidase: Chro_3345.
  Quercetin <=> Isoquercitrin. Isoquercitrin + H2O <=> Quercetin + beta-D-Glucose (R13065, EC 3.2.1.21). Catalysed by beta-glucosidase: Chro_3345.
  4-Coumaryl alcohol <=> p-Hydroxyphenyl lignin (R04007, EC 1.11.1.21). Catalysed by catalase-peroxidase: Chro_4243.
  Coniferyl alcohol <=> Guaiacyl lignin (R02596, EC 1.11.1.21). Catalysed by catalase-peroxidase: Chro_4243.
  Sinapyl alcohol <=> Syringyl lignin (R03919, EC 1.11.1.21). Catalysed by catalase-peroxidase: Chro_4243.
  Itaconate <=> Itaconyl-CoA. ATP + Itaconate + CoA <=> ADP + Orthophosphate + Itaconyl-CoA (R02404, EC 6.2.1.5). Catalysed by succinyl-CoA synthetase alpha subunit: Chro_2603; succinyl-CoA synthetase beta subunit: Chro_2604.
  D-Fructose 6-phosphate <=> D-Fructose 1,6-bisphosphate. Diphosphate + D-Fructose 6-phosphate <=> Orthophosphate + D-Fructose 1,6-bisphosphate (R00764, EC 2.7.1.90). Catalysed by ATP-dependent phosphofructokinase / diphosphate-dependent phosphofructokinase: Chro_2782, Chro_4407.
  D-Ribulose 5-phosphate <=> D-Ribulose. ATP + D-Ribulose <=> ADP + D-Ribulose 5-phosphate (R01526, EC 2.7.1.47). Catalysed by D-ribulokinase: Chro_0107.
  GTP <=> Guanosine 3'-diphosphate 5'-triphosphate. ATP + GTP <=> AMP + Guanosine 3'-diphosphate 5'-triphosphate (R00429, EC 2.7.6.5). Catalysed by GTP pyrophosphokinase: Chro_3475.
  Guanosine 3'-diphosphate 5'-triphosphate <=> Guanosine 3',5'-bis(diphosphate). Guanosine 3'-diphosphate 5'-triphosphate + H2O <=> Guanosine 3',5'-bis(diphosphate) + Orthophosphate (R03409, EC 3.6.1.11, 3.6.1.40). Catalysed by exopolyphosphatase / guanosine-5'-triphosphate,3'-diphosphate pyrophosphatase: Chro_1664.
  Guanosine 3',5'-bis(diphosphate) <=> GDP. Guanosine 3',5'-bis(diphosphate) + H2O <=> GDP + Diphosphate (R00336, EC 3.1.7.2). Catalysed by GTP diphosphokinase / guanosine-3',5'-bis(diphosphate) 3'-diphosphatase: Chro_3475.
  GDP <=> GTP. GTP + Pyruvate <=> GDP + Phosphoenolpyruvate (R00430, EC 2.7.1.40). Catalysed by pyruvate kinase: Chro_3205.
  GTP <=> 3',5'-Cyclic GMP. GTP <=> 3',5'-Cyclic GMP + Diphosphate (R00434, EC 4.6.1.1). Catalysed by adenylate cyclase: Chro_0417.
  Guanosine <=> Guanine. Guanosine + H2O <=> Guanine + D-Ribose (R01677, EC 3.2.2.1). Catalysed by purine nucleosidase: Chro_5130.
  Guanine <=> GMP. GMP + Diphosphate <=> Guanine + 5-Phospho-alpha-D-ribose 1-diphosphate (R01229, EC 2.4.2.8). Catalysed by hypoxanthine phosphoribosyltransferase: Chro_4995.
  Xanthosine <=> Xanthine. Xanthosine + H2O <=> Xanthine + D-Ribose (R02143, EC 3.2.2.1). Catalysed by purine nucleosidase: Chro_5130.
  Xanthine <=> Xanthosine 5'-phosphate. Xanthosine 5'-phosphate + Diphosphate <=> Xanthine + 5-Phospho-alpha-D-ribose 1-diphosphate (R02142, EC 2.4.2.8). Catalysed by hypoxanthine phosphoribosyltransferase: Chro_4995.
  Xanthosine 5'-phosphate <=> Xanthosine. Xanthosine 5'-phosphate + H2O <=> Xanthosine + Orthophosphate (R02719, EC 3.1.3.5). Catalysed by 5'/3'-nucleotidase: Chro_2065, Chro_2965; 5'-nucleotidase / UDP-sugar diphosphatase: Chro_2394.
  GTP <=> dGTP. dGTP + Thioredoxin disulfide + H2O <=> GTP + Thioredoxin (R02020, EC 1.17.4.2). Catalysed by ribonucleotide reductase, class II: Chro_0760.
  dGTP <=> dGMP. dGTP + H2O <=> dGMP + Diphosphate (R01855, EC 3.6.1.-). Catalysed by XTP/dITP diphosphohydrolase: Chro_2829.
  dGTP <=> Deoxyguanosine. dGTP + H2O <=> Deoxyguanosine + Triphosphate (R01856, EC 3.1.5.1). Catalysed by dGTPase: Chro_4750.
  Deoxyguanosine <=> dGMP. dGMP + H2O <=> Deoxyguanosine + Orthophosphate (R01968, EC 3.1.3.5). Catalysed by 5'/3'-nucleotidase: Chro_2065, Chro_2965; 5'-nucleotidase / UDP-sugar diphosphatase: Chro_2394.
  Tetrahydrofolate <=> 10-Formyltetrahydrofolate. 10-Formyltetrahydrofolate + H2O <=> Formate + Tetrahydrofolate (R00944, EC 3.5.1.10). Catalysed by formyltetrahydrofolate deformylase: Chro_0468.
  Folinic acid <=> 5,10-Methenyltetrahydrofolate. ATP + Folinic acid + H+ <=> ADP + Orthophosphate + 5,10-Methenyltetrahydrofolate (R02301, EC 6.3.3.2). Catalysed by 5-formyltetrahydrofolate cyclo-ligase: Chro_2397.
  Tetrahydrofolate <=> 10-Formyltetrahydrofolate. L-Methionyl-tRNA + 10-Formyltetrahydrofolate <=> Tetrahydrofolate + N-Formylmethionyl-tRNA (R03940, EC 2.1.2.9). Catalysed by methionyl-tRNA formyltransferase: Chro_4672.
  Tetrahydrofolate <=> 5,10-Methenyltetrahydrofolate. 5'-Phosphoribosylglycinamide + 5,10-Methenyltetrahydrofolate + H2O <=> 5'-Phosphoribosyl-N-formylglycinamide + Tetrahydrofolate (R04326, EC 2.1.2.2). Catalysed by phosphoribosylglycinamide formyltransferase 1: Chro_2362.
  Methanethiol <=> Hydrogen sulfide. Methanethiol + Oxygen + H2O <=> Hydrogen sulfide + Formaldehyde + Hydrogen peroxide (R01851, EC 1.8.3.4). Catalysed by methanethiol oxidase: Chro_2931.
  Thiosulfate <=> Sulfite. Thiosulfate + Cyanide ion <=> Sulfite + Thiocyanate (R01931, EC 2.8.1.1). Catalysed by thiosulfate/3-mercaptopyruvate sulfurtransferase: Chro_2597, Chro_3998.
  Sulfate <=> Adenylyl sulfate. ADP + Sulfate <=> Orthophosphate + Adenylyl sulfate (R00530, EC 2.7.7.5). Catalysed by sulfate adenylyltransferase (ADP) / ATP adenylyltransferase: Chro_5370.
  Adenylyl sulfate <=> P1,P4-Bis(5'-adenosyl)tetraphosphate. Adenylyl sulfate + ATP <=> Sulfate + P1,P4-Bis(5'-adenosyl)tetraphosphate (R01618, EC 2.7.7.53). Catalysed by sulfate adenylyltransferase (ADP) / ATP adenylyltransferase: Chro_5370.
  AMP <=> Adenine. AMP + H2O <=> Adenine + D-Ribose 5-phosphate (R00182, EC 3.2.2.4). Catalysed by pyrimidine/purine-5'-nucleotide nucleosidase: Chro_2086, Chro_2442, Chro_2826.
  Adenosine <=> Adenine. Adenosine + H2O <=> Adenine + D-Ribose (R01245, EC 3.2.2.1). Catalysed by purine nucleosidase: Chro_5130.
  Adenosine <=> Adenine. Adenosine + Orthophosphate <=> Adenine + alpha-D-Ribose 1-phosphate (R01561, EC 2.4.2.1). Catalysed by purine-nucleoside/S-methyl-5'-thioadenosine phosphorylase / adenosine deaminase: Chro_0982.
  AMP <=> Adenine. AMP + Diphosphate <=> Adenine + 5-Phospho-alpha-D-ribose 1-diphosphate (R00190, EC 2.4.2.7). Catalysed by adenine phosphoribosyltransferase: Chro_2657.
  P1,P4-Bis(5'-adenosyl)tetraphosphate <=> ADP. ADP + ATP <=> Orthophosphate + P1,P4-Bis(5'-adenosyl)tetraphosphate (R00126, EC 2.7.7.53). Catalysed by sulfate adenylyltransferase (ADP) / ATP adenylyltransferase: Chro_5370.
  ATP <=> 3',5'-Cyclic AMP. ATP <=> 3',5'-Cyclic AMP + Diphosphate (R00089, EC 4.6.1.1). Catalysed by adenylate cyclase: Chro_0417.
  3',5'-Cyclic AMP <=> AMP. 3',5'-Cyclic AMP + H2O <=> AMP (R00191, EC 3.1.4.53). Catalysed by 3',5'-cyclic-AMP phosphodiesterase: Chro_3642.
  ATP <=> dATP. dATP + Thioredoxin disulfide + H2O <=> ATP + Thioredoxin (R02014, EC 1.17.4.2). Catalysed by ribonucleotide reductase, class II: Chro_0760.
  dATP <=> dADP. dATP + Pyruvate <=> dADP + Phosphoenolpyruvate (R01138, EC 2.7.1.40). Catalysed by pyruvate kinase: Chro_3205.
  dADP <=> dAMP. ATP + dAMP <=> ADP + dADP (R01547, EC 2.7.4.3). Catalysed by adenylate kinase: Chro_0177.
  dAMP <=> Deoxyadenosine. dAMP + H2O <=> Deoxyadenosine + Orthophosphate (R02088, EC 3.1.3.5). Catalysed by 5'/3'-nucleotidase: Chro_2065, Chro_2965; 5'-nucleotidase / UDP-sugar diphosphatase: Chro_2394.
  Deoxyadenosine <=> Deoxyinosine. Deoxyadenosine + H2O <=> Deoxyinosine + Ammonia (R02556, EC 3.5.4.4). Catalysed by adenosine deaminase: Chro_1270.
  L-Methionine <=> L-Methionine S-oxide. L-Methionine + Thioredoxin disulfide + H2O <=> L-Methionine S-oxide + Thioredoxin (R02025, EC 1.8.4.14). Catalysed by L-methionine (R)-S-oxide reductase: Chro_3056.
  Cob(I)yrinate a,c diamide <=> Adenosyl cobyrinate a,c diamide. Cob(I)yrinate a,c diamide + ATP <=> Adenosyl cobyrinate a,c diamide + Triphosphate (R05220, EC 2.5.1.17). Catalysed by cob(I)alamin adenosyltransferase: Chro_0249; cob(I)alamin adenosyltransferase: Chro_2387, Chro_2546.
  Phytyl diphosphate <=> Geranylgeranyl diphosphate. Geranylgeranyl diphosphate + 3 H+ + 3 NADPH <=> Phytyl diphosphate + 3 NADP+ (R02063, EC 1.3.1.83). Catalysed by geranylgeranyl diphosphate/geranylgeranyl-bacteriochlorophyllide a reductase: Chro_3960.
  1-(5'-Phosphoribosyl)-5-amino-4-imidazolecarboxamide <=> 5-Amino-4-imidazolecarboxyamide. 1-(5'-Phosphoribosyl)-5-amino-4-imidazolecarboxamide + Diphosphate <=> 5-Amino-4-imidazolecarboxyamide + 5-Phospho-alpha-D-ribose 1-diphosphate (R04378, EC 2.4.2.7). Catalysed by adenine phosphoribosyltransferase: Chro_2657.
  Inosine <=> Hypoxanthine. Inosine + H2O <=> Hypoxanthine + D-Ribose (R01770, EC 3.2.2.1). Catalysed by purine nucleosidase: Chro_5130.
  Hypoxanthine <=> Adenine. Adenine + H2O <=> Hypoxanthine + Ammonia (R01244, EC 3.5.4.2). Catalysed by adenine deaminase: Chro_4996.
  IMP <=> Hypoxanthine. IMP + Diphosphate <=> Hypoxanthine + 5-Phospho-alpha-D-ribose 1-diphosphate (R01132, EC 2.4.2.8). Catalysed by hypoxanthine phosphoribosyltransferase: Chro_4995.
  Dimethylallyl diphosphate <=> tRNA containing 6-isopentenyladenosine. Dimethylallyl diphosphate + tRNA adenine <=> Diphosphate + tRNA containing 6-isopentenyladenosine (R01122, EC 2.5.1.75). Catalysed by tRNA dimethylallyltransferase: Chro_0313.
  3-Methyl-2-oxobutanoic acid <=> L-Valine. L-Valine + Pyruvate <=> 3-Methyl-2-oxobutanoic acid + L-Alanine (R01215, EC 2.6.1.66). Catalysed by valine--pyruvate aminotransferase: Chro_1509.
  3-Methyl-2-oxobutanoic acid <=> L-Valine. L-Valine + H2O + NAD+ <=> 3-Methyl-2-oxobutanoic acid + Ammonia + NADH + H+ (R01434, EC 1.4.1.9). Catalysed by leucine dehydrogenase: Chro_3118.
  (S)-3-Methyl-2-oxopentanoic acid <=> L-Isoleucine. L-Isoleucine + NAD+ + H2O <=> (S)-3-Methyl-2-oxopentanoic acid + Ammonia + NADH + H+ (R02196, EC 1.4.1.9). Catalysed by leucine dehydrogenase: Chro_3118.
  D-Fructose <=> D-Fructose 6-phosphate. ATP + D-Fructose <=> ADP + D-Fructose 6-phosphate (R00760, EC 2.7.1.4). Catalysed by fructokinase: Chro_2105.
  D-Fructose 1-phosphate <=> Glycerone phosphate. D-Fructose 1-phosphate <=> Glycerone phosphate + D-Glyceraldehyde (R02568, EC 4.1.2.13). Catalysed by fructose-bisphosphate aldolase, class II: Chro_4878; fructose-bisphosphate aldolase, class I: Chro_5230.
  beta-D-Glucose <=> beta-D-Glucose 6-phosphate. ATP + beta-D-Glucose <=> ADP + beta-D-Glucose 6-phosphate (R01600, EC 2.7.1.2). Catalysed by glucokinase: Chro_5333; glucokinase: Chro_0327, Chro_0684.
  CTP <=> CMP. CTP + H2O <=> CMP + Diphosphate (R00515, EC 3.6.1.-). Catalysed by nucleoside triphosphate pyrophosphatase: Chro_2662.
  CMP <=> Cytosine. CMP + H2O <=> Cytosine + D-Ribose 5-phosphate (R00510, EC 3.2.2.10). Catalysed by pyrimidine/purine-5'-nucleotide nucleosidase: Chro_2086, Chro_2442, Chro_2826.
  CMP <=> Cytidine. CMP + H2O <=> Cytidine + Orthophosphate (R00511, EC 3.1.3.5). Catalysed by 5'/3'-nucleotidase: Chro_2065, Chro_2965; 5'-nucleotidase / UDP-sugar diphosphatase: Chro_2394.
  Uracil <=> Cytosine. Cytosine + H2O <=> Uracil + Ammonia (R00974, EC 3.5.4.1). Catalysed by cytosine/creatinine deaminase: Chro_5131.
  CDP <=> CMP. ATP + CMP <=> ADP + CDP (R00512, EC 2.7.4.25). Catalysed by pantoate ligase / CMP/dCMP kinase: Chro_5518.
  CTP <=> dCTP. dCTP + Thioredoxin disulfide + H2O <=> CTP + Thioredoxin (R02022, EC 1.17.4.2). Catalysed by ribonucleotide reductase, class II: Chro_0760.
  dUTP <=> UTP. dUTP + Thioredoxin disulfide + H2O <=> UTP + Thioredoxin (R02023, EC 1.17.4.2). Catalysed by ribonucleotide reductase, class II: Chro_0760.
  dUDP <=> dUMP. ATP + dUMP <=> ADP + dUDP (R02098, EC 2.7.4.9). Catalysed by dTMP kinase: Chro_4861.
  dUMP <=> dCMP. dCMP + H2O <=> dUMP + Ammonia (R01663, EC 3.5.4.12). Catalysed by dCMP deaminase: Chro_1645.
  Cadaverine <=> 5-Aminopentanal. Cadaverine + H2O + Oxygen <=> 5-Aminopentanal + Ammonia + Hydrogen peroxide (R06740, EC 1.4.3.21). Catalysed by primary-amine oxidase: Chro_3560.
  L-Serine <=> 5,10-Methylenetetrahydromethanopterin. L-Serine + 5,6,7,8-Tetrahydromethanopterin <=> 5,10-Methylenetetrahydromethanopterin + Glycine + H2O (R09099, EC 2.1.2.1). Catalysed by glycine hydroxymethyltransferase: Chro_3071.
  N-Acetyl-D-glucosamine <=> N-Acetyl-D-mannosamine (R01207, EC 5.1.3.8). Catalysed by N-acylglucosamine 2-epimerase: Chro_4768.
  Uroporphyrinogen I <=> Coproporphyrinogen I. Uroporphyrinogen I <=> Coproporphyrinogen I + 4 CO2 (R04972, EC 4.1.1.37). Catalysed by uroporphyrinogen decarboxylase: Chro_2939.
  Protoporphyrin <=> Magnesium protoporphyrin. ATP + Protoporphyrin + Magnesium cation + H2O <=> ADP + Orthophosphate + Magnesium protoporphyrin + 2 H+ (R03877, EC 6.6.1.1). Catalysed by magnesium chelatase subunit H: Chro_1640, Chro_3199; magnesium chelatase subunit D: Chro_1580; magnesium chelatase subunit I: Chro_0984.
  Magnesium protoporphyrin <=> Magnesium protoporphyrin monomethyl ester. S-Adenosyl-L-methionine + Magnesium protoporphyrin <=> S-Adenosyl-L-homocysteine + Magnesium protoporphyrin monomethyl ester (R04237, EC 2.1.1.11). Catalysed by magnesium-protoporphyrin O-methyltransferase: Chro_5512.
  Links NADPH + Magnesium protoporphyrin monomethyl ester and NADP+ + Divinylprotochlorophyllide. Magnesium protoporphyrin monomethyl ester + 3 NADPH + 3 H+ + 3 Oxygen <=> Divinylprotochlorophyllide + 3 NADP+ + 5 H2O (R10068, EC 1.14.13.81). Catalysed by magnesium-protoporphyrin IX monomethyl ester (oxidative) cyclase: Chro_1308.
  Protochlorophyllide <=> Chlorophyllide. Chlorophyllide + NADP+ <=> Protochlorophyllide + NADPH + H+ (R03845, EC 1.3.1.33). Catalysed by protochlorophyllide reductase: Chro_4371.
  Chlorophyllide <=> Chlorophyll a. Chlorophyllide + Phytyl diphosphate <=> Chlorophyll a + Diphosphate (R06284, EC 2.5.1.62). Catalysed by chlorophyll/bacteriochlorophyll a synthase: Chro_5252.
  Protochlorophyllide <=> Chlorophyllide. Chlorophyllide + Oxidized ferredoxin + 2 ADP + 2 Orthophosphate <=> Protochlorophyllide + Reduced ferredoxin + 2 ATP + 2 H2O (R06282, EC 1.3.7.7). Catalysed by light-independent protochlorophyllide reductase subunit L: Chro_4522; light-independent protochlorophyllide reductase subunit N: Chro_4524; light-independent protochlorophyllide reductase subunit B: Chro_0243.
  Divinylprotochlorophyllide <=> Protochlorophyllide. Protochlorophyllide + 2 Oxidized ferredoxin <=> Divinylprotochlorophyllide + 2 Reduced ferredoxin + 2 H+ (R11519, EC 1.3.7.13). Catalysed by 3,8-divinyl protochlorophyllide a 8-vinyl-reductase (ferredoxin): Chro_1099.
  Heme <=> Heme O. Heme + H2O + trans,trans-Farnesyl diphosphate <=> Heme O + Diphosphate (R07411, EC 2.5.1.141). Catalysed by heme o synthase: Chro_4047.
  Heme O <=> Heme A. Heme O + H2O + 2 Acceptor <=> Heme A + 2 Reduced acceptor (R07412, EC 1.17.99.9). Catalysed by heme a synthase: Chro_4048.
  Heme <=> Biliverdin. Heme + 6 Reduced ferredoxin + 3 Oxygen + 6 H+ <=> Biliverdin + Fe2+ + CO + 6 Oxidized ferredoxin + 3 H2O (R11579, EC 1.14.15.20). Catalysed by heme oxygenase (biliverdin-producing, ferredoxin): Chro_3999.
  Hydroxyproline <=> L-1-Pyrroline-3-hydroxy-5-carboxylate. Hydroxyproline + NAD+ <=> L-1-Pyrroline-3-hydroxy-5-carboxylate + NADH + H+ (R03291, EC 1.5.1.2). Catalysed by pyrroline-5-carboxylate reductase: Chro_1690.
  Hydroxyproline <=> L-1-Pyrroline-3-hydroxy-5-carboxylate. Hydroxyproline + NADP+ <=> L-1-Pyrroline-3-hydroxy-5-carboxylate + NADPH + H+ (R03293, EC 1.5.1.2). Catalysed by pyrroline-5-carboxylate reductase: Chro_1690.
